Thiamine metabolism in Escherichia coli PA8
Subsystem of AGORA2 Escherichia coli PA8, a genome-scale metabolic model of Escherichia coli PA8, version 2.01. It holds 14 reactions and 14 genes.

1. 4-amino-5-hydroxymethyl-2-methylpyrimidine synthetase (AHMMPS)
   5-amino-1-(5-phospho-D-ribosyl)imidazole + Water => 4-Amino-5-hydroxymethyl-2-methylpyrimidine + glycolaldehyde + 0.5 O2 + hydrogenphosphate  (cytosol)
   Genes: ECPA8_RS01405

2. hydroxymethylpyrimidine kinase (ATP) (HMPK1), EC 2.7.1.49
   4-Amino-5-hydroxymethyl-2-methylpyrimidine + ATP => 4-Amino-2-methyl-5-phosphomethylpyrimidine + ADP + proton  (cytosol)
   Genes: ECPA8_RS11150

3. phosphomethylpyrimidine kinase (PMPK), EC 2.7.4.7
   4-Amino-2-methyl-5-phosphomethylpyrimidine + ATP => 2-Methyl-4-amino-5-hydroxymethylpyrimidine diphosphate + ADP  (cytosol)
   Genes: 1005492.3.2849_18.peg

4. thiamine-phosphate diphosphorylase (TMPPP), EC 2.5.1.3
   2-Methyl-4-amino-5-hydroxymethylpyrimidine diphosphate + 4-Methyl-5-(2-phosphoethyl)-thiazole + proton => Diphosphate + Thiamin monophosphate  (cytosol)
   Genes: ECPA8_RS01410

5. Thiamin Phosphatase (THMP), EC 3.1.3.1, 3.1.3.100, 3.1.3.2
   Water + Thiamin monophosphate => hydrogenphosphate + Thiamin  (cytosol)

6. thiamine kinase (TMK), EC 2.7.1.89
   ATP + Thiamin => ADP + proton + Thiamin monophosphate  (cytosol)
   Genes: ECPA8_RS16360

7. thiamine-phosphate kinase (TMPK), EC 2.7.4.16
   ATP + Thiamin monophosphate => ADP + Thiamine diphosphate  (cytosol)
   Genes: ECPA8_RS20065

8. Thiamine-phosphate diphosphorylase (TMPPP_1)
   2-Methyl-4-amino-5-hydroxymethylpyrimidine diphosphate + 4-Methyl-5-[2-(phosphonooxy)ethyl]-1,3-thiazole-2-carboxylate + 2 proton <=> Carbon dioxide + Diphosphate + Thiamin monophosphate  (cytosol)
   Genes: 1005492.3.5026_5.peg

9. 4-amino-2-methyl-5-phosphomethylpyrimidine synthetase (AMPMS2)
   5-amino-1-(5-phospho-D-ribosyl)imidazole + Water + Nicotinamide adenine dinucleotide => 4-Amino-2-methyl-5-phosphomethylpyrimidine + 2 Formate + 3 proton + Nicotinamide adenine dinucleotide - reduced  (cytosol)

10. 4-amino-2-methyl-5-phosphomethylpyrimidine synthetase (AMPMS3)
   5-amino-1-(5-phospho-D-ribosyl)imidazole + S-Adenosyl-L-methionine => 4-Amino-2-methyl-5-phosphomethylpyrimidine + carbon monoxide + 5-Deoxyadenosine + Formate + 2 proton + L-methionine  (cytosol)
   Genes: 1005492.3.5027_16.peg

11. hydroxyethylthiazole kinase (HETZK), EC 2.7.1.50
   4-Methyl-5-(2-hydroxyethyl)-thiazole + ATP => 4-Methyl-5-(2-phosphoethyl)-thiazole + ADP + proton  (cytosol)
   Genes: ECPA8_RS11145

12. tRNA uracil 4-sulfurtransferase (THII)
   Adenylyl-[ThiS protein] + S-sulfanylcysteine-[IscS protein] + Nicotinamide adenine dinucleotide phosphate - reduced <=> AMP + HS-[IscS protein] + Nicotinamide adenine dinucleotide phosphate + Thiocarboxy-[ThiS protein]  (cytosol)
   Genes: 1005492.3.820_15.peg

13. Thiazole synthase (DXYTST)
   1-deoxy-D-xylulose 5-phosphate + Iminoglycine + Thiocarboxy-[ThiS protein] <=> 2-[(2R,5Z)-2-Carboxy-4-methylthiazol-5(2H)-ylidene]ethyl phosphate + 2 Water + proton + [ThiS protein]  (cytosol)
   Genes: 1005492.3.5023.peg

14. thiazole phosphate synthesis (THZPSN)
   ATP + L-cysteine + 1-deoxy-D-xylulose 5-phosphate + L-tyrosine => 4-Hydroxy-benzyl alcohol + 4-Methyl-5-(2-phosphoethyl)-thiazole + L-alanine + AMP + Carbon dioxide + Water + proton + Diphosphate  (cytosol)
   Genes: unknown gene and ECPA8_RS01420 and ECPA8_RS01415 and unknown genes and ECPA8_RS01425

Genes: ECPA8_RS01405, 1005492.3.5027_16.peg, 1005492.3.5023.peg, ECPA8_RS11145, ECPA8_RS11150, 1005492.3.2849_18.peg, 1005492.3.820_15.peg, ECPA8_RS01420, ECPA8_RS01415, ECPA8_RS01425, ECPA8_RS16360, ECPA8_RS20065, ECPA8_RS01410, 1005492.3.5026_5.peg